Cardiolipin Biosynthesis CL(i-12:0/a-17:0/i-20:0/i-20:0)[rac] (SMP0546885)

Organism: Bos taurus
Category: Metabolite Pathway / Metabolic
Propagated by homology from SMP0367773

Summary
Cardiolipin (CL) is an important component of the inner mitochondrial membrane where it constitutes about 20% of the total lipid composition. It is essential for the optimal function of numerous enzymes that are involved in mitochondrial energy metabolism (Wikipedia). Cardiolipin biosynthesis occurs mainly in the mitochondria, but there also exists an alternative synthesis route for CDP-diacylglycerol that takes place in the endoplasmic reticulum. This second route may supplement this pathway. All membrane-localized enzymes are coloured dark green in the image. First, dihydroxyacetone phosphate (or glycerone phosphate) from glycolysis is used by the cytosolic enzyme glycerol-3-phosphate dehydrogenase [NAD(+)] to synthesize sn-glycerol 3-phosphate. Second, the mitochondrial outer membrane enzyme glycerol-3-phosphate acyltransferase esterifies an acyl-group to the sn-1 position of sn-glycerol 3-phosphate to form 1-acyl-sn-glycerol 3-phosphate (lysophosphatidic acid or LPA). Third, the enzyme 1-acyl-sn-glycerol-3-phosphate acyltransferase converts LPA into phosphatidic acid (PA or 1,2-diacyl-sn-glycerol 3-phosphate) by esterifying an acyl-group to the sn-2 position of the glycerol backbone. PA is then transferred to the inner mitochondrial membrane to continue cardiolipin synthesis. Fourth, magnesium-dependent phosphatidate cytidylyltransferase catalyzes the conversion of PA into CDP-diacylglycerol. Fifth, CDP-diacylglycerol--glycerol-3-phosphate 3-phosphatidyltransferase synthesizes phosphatidylglycerophosphate (PGP). Sixth, phosphatidylglycerophosphatase and protein-tyrosine phosphatase dephosphorylates PGP to form phosphatidylglycerol (PG). Last, cardiolipin synthase catalyzes the synthesis of cardiolipin by transferring a phosphatidyl group from a second CDP-diacylglycerol to PG. It requires a divalent metal cation cofactor.

Reactions among these elements
1. Dihydroxyacetone phosphate + NADH => Glycerol 3-phosphate + NAD; enzyme: Glycerol-3-phosphate dehydrogenase [NAD(+)], cytoplasmic (GPD1)
2. Isododecanoyl-CoA + Glycerol 3-phosphate => Coenzyme A + LysoPA(i-12:0/0:0); enzyme: Glycerol-3-phosphate acyltransferase
3. LysoPA(i-12:0/0:0) + Anteisoheptadecanoyl-CoA => PA(i-12:0/a-17:0) + Coenzyme A; enzyme: 1-Acyl-sn-glycerol-3-phosphate acyltransferase epsilon
4. Cytidine triphosphate + PA(i-12:0/a-17:0) => Pyrophosphate + CDP-DG(i-12:0/a-17:0); enzyme: Phosphatidate cytidylyltransferase 2
5. CDP-DG(i-12:0/a-17:0) + Glycerol 3-phosphate => PGP(i-12:0/a-17:0) + Cytidine monophosphate; enzyme: CDP-diacylglycerol--glycerol-3-phosphate 3-phosphatidyltransferase, mitochondrial

Proteins
Glycerol-3-phosphate dehydrogenase [NAD(+)], cytoplasmic (GPD1, Q5EA88); Glycerol-3-phosphate dehydrogenase [NAD(+)], cytoplasmic (GPD1, Q2HJE6); Phosphatidate cytidylyltransferase 2 (CDS2, A0JNC1); CDP-diacylglycerol--glycerol-3-phosphate 3-phosphatidyltransferase, mitochondrial (PGS1, Q2KJ28); Glycerol-3-phosphate acyltransferase; 1-Acyl-sn-glycerol-3-phosphate acyltransferase epsilon; Phosphatidylglycerophosphatase and protein-tyrosine phosphatase 1; Cardiolipin synthase

Genes in the diagram
GPAM, AGPAT4, PTPMT1, CRLS1

Metabolites
Anteisoheptadecanoyl-CoA; CDP-DG(i-12:0/a-17:0); CDP-DG(i-20:0/i-20:0); Coenzyme A; Cytidine monophosphate; Cytidine triphosphate; Dihydroxyacetone phosphate; Glycerol 3-phosphate; Hydrogen Ion; Isododecanoyl-CoA; LysoPA(i-12:0/0:0); NAD; NADH; PA(i-12:0/a-17:0); PG(16:0/16:0); PGP(i-12:0/a-17:0); Phosphate; Pyrophosphate; Water

References
PMID 16305752, PMID 16276094, PMID 19393038